Cysteine and methionine metabolism in Staphylococcus aureus subsp. aureus T0131
Subsystem of Path2Models BMID000000142623, a genome-scale metabolic model of Staphylococcus aureus subsp. aureus T0131. It holds 20 reactions and 19 genes.
The model assigns no subsystems; reactions are grouped by the KEGG pathway of their KEGG reaction, so a group may be only a fragment of its pathway. Arrows are two-way because the pipeline did not curate directions.

1. ATP:L-aspartate 4-phosphotransferase, EC 2.7.2.4
   ATP + L-aspartate(1-) <-> 4-phosphonato-L-aspartic acid(2-) + ADP  (intracellular)
   Genes: SAT0131_01396 or SAT0131_01467

2. L-Aspartate-4-semialdehyde:NADP+ oxidoreductase (phosphorylating), EC 1.2.1.11
   H(+) + 4-phosphonato-L-aspartic acid(2-) + NADPH <-> L-aspartate 4-semialdehyde + NADP(+) + phosphate  (intracellular)
   Genes: SAT0131_01468

3. L-Homoserine:NAD+ oxidoreductase, EC 1.1.1.3
   H(+) + NADH(2-) + L-aspartate 4-semialdehyde <-> L-homoserine zwitterion + NAD(+)  (intracellular)
   Genes: SAT0131_01398

4. L-homoserine:NADP+ oxidoreductase, EC 1.1.1.3
   H(+) + L-aspartate 4-semialdehyde + NADPH <-> L-homoserine zwitterion + NADP(+)  (intracellular)
   Genes: SAT0131_01398

5. Acetyl-CoA:L-homoserine O-acetyltransferase, EC 2.3.1.31
   CoA + O-acetyl-L-homoserine zwitterion <-> acetyl-CoA(4-) + L-homoserine zwitterion  (intracellular)
   Genes: SAT0131_00014

6. acetyl-CoA:L-serine O-acetyltransferase, EC 2.3.1.30
   CoA + O-acetyl-L-serine zwitterion <-> acetyl-CoA(4-) + L-serine  (intracellular)
   Genes: SAT0131_00581

7. L-Serine hydro-lyase, EC 4.3.1.17
   2-aminoacrylic acid + H2O <-> L-serine  (intracellular)
   Genes: SAT0131_02735 or SAT0131_02736

8. 3-Mercaptolactate:NAD+ oxidoreductase, EC 1.1.1.27
   H(+) + NADH(2-) + 3-mercaptopyruvate <-> NAD(+) + 3-Mercaptolactate  (intracellular)
   Genes: SAT0131_00231 or SAT0131_02834

9. Methylthioadenosine methylthioribohydrolase, EC 3.2.2.16, 3.2.2.9
   adenine + 5-S-methyl-5-thio-alpha-D-ribofuranose <-> 5'-S-methyl-5'-thioadenosine + H2O  (intracellular)
   Genes: SAT0131_01695

10. L-cystathionine L-homocysteine-lyase (deaminating; pyruvate-forming), EC 4.4.1.8
   H2O + L-cystathionine dizwitterion <-> homocysteine zwitterion + NH4(+) + pyruvate  (intracellular)
   Genes: SAT0131_00365

11. 5-Methyltetrahydropteroyltri-L-glutamate:L-homocysteine S-methyltransferase, EC 2.1.1.14
   homocysteine zwitterion + 5-methyltetrahydropteroyltri-L-glutamate(4-) <-> tetrahydropteroyltri-L-glutamate(4-) + L-methionine zwitterion  (intracellular)
   Genes: SAT0131_00363 or SAT0131_00364

12. ATP:L-methionine S-adenosyltransferase, EC 2.5.1.6
   H2O + ATP + L-methionine zwitterion <-> diphosphate(3-) + S-adenosyl-L-methionine + phosphate  (intracellular)
   Genes: SAT0131_01904

13. S-Adenosyl-L-methionine:L-homocysteine S-methyltransferase, EC 2.1.1.-, 2.1.1.10
   H(+) + S-adenosyl-L-homocysteine + L-methionine zwitterion <-> homocysteine zwitterion + S-adenosyl-L-methionine  (intracellular)
   Genes: SAT0131_00364 or SAT0131_00363

14. S-(5-deoxy-D-ribos-5-yl)-L-homocysteine homocysteine-lyase [(4S)-4,5-dihydroxypentan-2,3-dione-forming], EC 4.4.1.21
   homocysteine zwitterion + (S)-4,5-dihydroxypentane-2,3-dione <-> S-(5-deoxy-D-ribos-5-yl)-L-homocysteine zwitterion  (intracellular)
   Genes: SAT0131_02298

15. S-Adenosyl-L-homocysteine homocysteinylribohydrolase, EC 3.2.2.9
   adenine + S-(5-deoxy-D-ribos-5-yl)-L-homocysteine zwitterion <-> S-adenosyl-L-homocysteine + H2O  (intracellular)
   Genes: SAT0131_01695

16. 5-Methyltetrahydrofolate:L-homocysteine S-methyltransferase, EC 2.1.1.13, 2.1.1.14
   L-methionine zwitterion + (6S)-5,6,7,8-tetrahydrofolate <-> homocysteine zwitterion + 5-methyltetrahydrofolate(2-)  (intracellular)
   Genes: SAT0131_00363 or SAT0131_00364

17. Trimethylaminoacetate:L-homosysteine S-methyltransferase, EC 2.1.1.5
   homocysteine zwitterion + betaine <-> N,N-dimethylglycine zwitterion + L-methionine zwitterion  (intracellular)
   Genes: SAT0131_00363 or SAT0131_00364

18. L-Cystine L-Cysteine-lyase (deaminating), EC 4.4.1.1, 4.4.1.8
   H2O + L-cystine zwitterion <-> NH4(+) + pyruvate + 3-disulfanyl-L-alanine zwitterion  (intracellular)
   Genes: SAT0131_00365

19. L-Cysteine hydrogen-sulfide-lyase (deaminating; pyruvate-forming), EC 4.1.99.1, 4.4.1.1, 4.4.1.8
   H2O + L-cysteine zwitterion <-> H(+) + NH4(+) + pyruvate + hydrogen sulfide  (intracellular)
   Genes: SAT0131_00365

20. O3-acetyl-L-serine:hydrogen-sulfide 2-amino-2-carboxyethyltransferase, EC 2.5.1.47, 2.5.1.49, 2.5.1.65, 4.2.99.8
   acetate + L-cysteine zwitterion <-> O-acetyl-L-serine zwitterion + hydrogen sulfide  (intracellular)
   Genes: SAT0131_00102 or SAT0131_00499 or SAT0131_00560

Genes: SAT0131_01396, SAT0131_01467, SAT0131_01468, SAT0131_01398, SAT0131_01695, SAT0131_00365, SAT0131_00363, SAT0131_00364, SAT0131_01904, SAT0131_02298, SAT0131_00102, SAT0131_00499, SAT0131_00560, SAT0131_00581, SAT0131_02735, SAT0131_02736, SAT0131_00231, SAT0131_02834, SAT0131_00014